Cardiolipin Biosynthesis CL(i-12:0/16:0/21:0/i-24:0) (SMP0686087)

Organism: Rattus norvegicus
Category: Metabolite Pathway / Metabolic
Propagated by homology from SMP0235241

Summary
Cardiolipin (CL) is an important component of the inner mitochondrial membrane where it constitutes about 20% of the total lipid composition. It is essential for the optimal function of numerous enzymes that are involved in mitochondrial energy metabolism (Wikipedia). Cardiolipin biosynthesis occurs mainly in the mitochondria, but there also exists an alternative synthesis route for CDP-diacylglycerol that takes place in the endoplasmic reticulum. This second route may supplement this pathway. All membrane-localized enzymes are coloured dark green in the image. First, dihydroxyacetone phosphate (or glycerone phosphate) from glycolysis is used by the cytosolic enzyme glycerol-3-phosphate dehydrogenase [NAD(+)] to synthesize sn-glycerol 3-phosphate. Second, the mitochondrial outer membrane enzyme glycerol-3-phosphate acyltransferase esterifies an acyl-group to the sn-1 position of sn-glycerol 3-phosphate to form 1-acyl-sn-glycerol 3-phosphate (lysophosphatidic acid or LPA). Third, the enzyme 1-acyl-sn-glycerol-3-phosphate acyltransferase converts LPA into phosphatidic acid (PA or 1,2-diacyl-sn-glycerol 3-phosphate) by esterifying an acyl-group to the sn-2 position of the glycerol backbone. PA is then transferred to the inner mitochondrial membrane to continue cardiolipin synthesis. Fourth, magnesium-dependent phosphatidate cytidylyltransferase catalyzes the conversion of PA into CDP-diacylglycerol. Fifth, CDP-diacylglycerol--glycerol-3-phosphate 3-phosphatidyltransferase synthesizes phosphatidylglycerophosphate (PGP). Sixth, phosphatidylglycerophosphatase and protein-tyrosine phosphatase dephosphorylates PGP to form phosphatidylglycerol (PG). Last, cardiolipin synthase catalyzes the synthesis of cardiolipin by transferring a phosphatidyl group from a second CDP-diacylglycerol to PG. It requires a divalent metal cation cofactor.

References
PMID 15057822, PMID 22673903, PMID 15489334, PMID 15632090